A KEGG organism pathway
Organism: Chloroflexus aurantiacus Y-400-fl (Prokaryotes > Bacteria > Chloroflexota > Chloroflexus)
The steps and any description are KEGG's general ones. This genome's genes are matched to them by orthology.

Genes:
* Chy400_2208: Polyribonucleotide nucleotidyltransferase [K00962; EC 2.7.7.8]
* Chy400_1142: crossover junction endodeoxyribonuclease RuvC [K01159; EC 3.1.21.10]
* Chy400_1037: replicative DNA helicase [K02314; EC 5.6.2.3]
* Chy400_3152: DNA primase [K02316; EC 2.7.7.101]
* Chy400_0368: DNA polymerase I [K02335; EC 2.7.7.7]
* Chy400_1111: DNA polymerase III, alpha subunit [K02337; EC 2.7.7.7]
* Chy400_2852: DNA polymerase III, beta subunit [K02338; EC 2.7.7.7]
* Chy400_2607: DNA polymerase III, delta subunit [K02340; EC 2.7.7.7]
* Chy400_2948: DNA polymerase III, epsilon subunit [K02342; EC 2.7.7.7]
* Chy400_3315: DNA polymerase III, epsilon subunit [K02342; EC 2.7.7.7]
* Chy400_0559: DNA polymerase III, subunits gamma and tau [K02343; EC 2.7.7.7]
* Chy400_0945: single-strand binding protein [K03111]
* Chy400_1121: single-strand binding protein [K03111]
* Chy400_1719: single-strand binding protein [K03111]
* Chy400_1768: nuclease SbcCD, D subunit [K03547]
* Chy400_1540: Holliday junction DNA helicase RuvA [K03550]
* Chy400_3332: Holliday junction DNA helicase RuvB [K03551; EC 5.6.2.4]
* Chy400_0890: helicase, RecD/TraA family [K03581; EC 3.1.11.5]
* Chy400_2210: ATP-dependent DNA helicase, RecQ family [K03654; EC 5.6.2.4]
* Chy400_0277: ATP-dependent DNA helicase RecG [K03655; EC 5.6.2.4]
* Chy400_3842: putative transcriptional regulator [K03655; EC 5.6.2.4]
* Chy400_0784: UvrD/REP helicase [K03657; EC 5.6.2.4]
* Chy400_1426: UvrD/REP helicase [K03657; EC 5.6.2.4]
* Chy400_1984: UvrD/REP helicase [K03657; EC 5.6.2.4]
* Chy400_4150: primosomal protein N' [K04066; EC 5.6.2.4]

Name of this pathway: Homologous recombination - Chloroflexus aurantiacus Y-400-fl
KEGG pathway chl03440
Class: Genetic Information Processing > Replication and repair
